Transport, extracellular in an organism or community that the file does not name (part 8 of 16)
Subsystem of RECON4_modified (SysBioChalmers/EnzymeConstrained_humanModels), a genome-scale metabolic model of an organism or community that the file does not name. It holds 3223 reactions and 376 genes.

1315. HMR_5794
   Na+ [extracellular] + threonine [extracellular] + valine [cytosol] → Na+ [cytosol] + threonine [cytosol] + valine [extracellular]
   Genes: SLC7A6

1316. HMR_5779
   Na+ [extracellular] + threonine [cytosol] + valine [extracellular] → Na+ [cytosol] + threonine [extracellular] + valine [cytosol]
   Genes: SLC7A6

1317. Amino Acid-Polyamine-Organocation (Apc) Tcdb:2.A.3.8.1
   proline [extracellular] + threonine [cytosol] ⇌ proline [cytosol] + threonine [extracellular]
   Genes: SLC7A5
   Evidence: PMID 14770309, 14770310

1318. Amino Acid-Polyamine-Organocation (Apc) Tcdb:2.A.3.8.1
   proline [extracellular] + valine [cytosol] ⇌ proline [cytosol] + valine [extracellular]
   Genes: SLC7A5
   Evidence: PMID 14770309, 14770310

1319. Aspartate Intake by System Asct-1 Transporter
   aspartate [extracellular] + Na+ [extracellular] + proline [cytosol] → aspartate [cytosol] + Na+ [cytosol] + proline [extracellular]
   Genes: SLC1A4
   Evidence: PMID 14502423, 11824937

1320. HMR_9737
   aspartate [cytosol] → aspartate [extracellular]

1321. HMR_5328
   aspartate [extracellular] + Na+ [extracellular] → aspartate [cytosol] + Na+ [cytosol]
   Genes: SLC1A3 or SLC1A6 or SLC1A1 or SLC1A2 or SLC25A20

1322. HMR_5447
   aspartate [extracellular] + H+ [extracellular] + K+ [cytosol] + 3 Na+ [extracellular] → aspartate [cytosol] + H+ [cytosol] + K+ [extracellular] + 3 Na+ [cytosol]
   Genes: SLC1A3 or SLC1A6 or SLC1A1 or SLC1A2 or SLC1A7

1323. HMR_6373
   H+ [extracellular] + proline [extracellular] → H+ [cytosol] + proline [cytosol]
   Genes: SLC36A1 or SLC36A4 or SLC36A3 or SLC36A2

1324. Glutamate Intake by System Asct-1 Transporter
   glutamate [extracellular] + Na+ [extracellular] + proline [cytosol] → glutamate [cytosol] + Na+ [cytosol] + proline [extracellular]
   Genes: SLC1A4
   Evidence: PMID 14502423, 11824937

1325. HMR_4931
   cystine [extracellular] + glutamate [cytosol] → cystine [cytosol] + glutamate [extracellular]
   Genes: SLC7A11 or SLC3A2

1326. HMR_4932
   glutamate [extracellular] + H+ [extracellular] + K+ [cytosol] + 3 Na+ [extracellular] → glutamate [cytosol] + H+ [cytosol] + K+ [extracellular] + 3 Na+ [cytosol]
   Genes: SLC1A3 or SLC1A6 or SLC1A1 or SLC1A2 or SLC1A7

1327. HMR_5332
   ATP [cytosol] + glutamate [cytosol] + H2O [cytosol] → ADP [cytosol] + glutamate [extracellular] + Pi [cytosol]
   Genes: SLC17A6 or SLC17A7 or SLC17A8

1328. HMR_5330
   glutamate [extracellular] + Na+ [extracellular] → glutamate [cytosol] + Na+ [cytosol]
   Genes: SLC1A3 or SLC1A6 or SLC1A1 or SLC1A2 or SLC1A7 or SLC6A19 or SLC25A20

1329. L-Glutamate Secretion via Secretory Vesicle (ATP Driven), EC 2.7.2.11
   ATP [cytosol] + glutamate [cytosol] + H2O [cytosol] → ADP [cytosol] + glutamate [extracellular] + H+ [cytosol] + Pi [cytosol]
   Genes: SLC17A6 or SLC17A7 or SLC17A8
   Evidence: PMID 11432869, 12811560, 15383652

1330. Orotate-Glutamate Antiport, EC 3.1.1.31
   glutamate [cytosol] + orotate [extracellular] ⇌ glutamate [extracellular] + orotate [cytosol]
   Genes: SLC22A7

1331. Glutamate Transport by B0At3
   chloride [extracellular] + glutamate [extracellular] + Na+ [extracellular] → chloride [cytosol] + glutamate [cytosol] + Na+ [cytosol]
   Genes: TMEM27 and SLC6A18

1332. HMR_4875
   orotate [cytosol] ⇌ orotate [extracellular]

1333. Postulated Transport Reaction
   orotate [extracellular] ⇌ orotate [cytosol]
   Evidence: PMID 7419607

1334. Orotate Transporter
   H+ [extracellular] + orotate [extracellular] → H+ [cytosol] + orotate [cytosol]
   Evidence: PMID 21749716

1335. HMR_8938
   2 Na+ [extracellular] + proline [extracellular] → 2 Na+ [cytosol] + proline [cytosol]
   Genes: SLC6A7

1336. Transport of Proline via Pat4
   proline [extracellular] ⇌ proline [cytosol]
   Genes: SLC36A4

1337. HMR 9617
   chloride [extracellular] + Na+ [extracellular] + proline [extracellular] → chloride [cytosol] + Na+ [cytosol] + proline [cytosol]
   Genes: SLC6A7

1338. Transport of L-Proline by the Apical Imino Amino Acid Transporters
   chloride [extracellular] + 2 Na+ [extracellular] + proline [extracellular] → chloride [cytosol] + 2 Na+ [cytosol] + proline [cytosol]
   Genes: TMEM27 and SLC6A20
   Evidence: PMID 19657969, 15632147, 18195088, 18400692

1339. HMR_5089
   valine [cytosol] ⇌ valine [extracellular]
   Genes: SLC7A2 or SLC7A8 or SLC7A5 or SLC36A1 or SLC7A1 or SLC43A1 or SLC7A7 or SLC7A3 or SLC43A2 or SLC3A2

1340. HMR_5314
   Na+ [extracellular] + valine [extracellular] → Na+ [cytosol] + valine [cytosol]
   Genes: SLC6A15 or ENSG00000087916 or SLC6A19

1341. HMR_5529
   tryptophan [cytosol] + valine [extracellular] ⇌ tryptophan [extracellular] + valine [cytosol]
   Genes: SLC7A5 or ABCA1

1342. HMR_5080
   tryptophan [cytosol] ⇌ tryptophan [extracellular]
   Genes: SLC7A2 or SLC7A8 or SLC7A5 or SLC16A10 or SLC36A1 or SLC7A1 or SLC43A1 or SLC7A7 or SLC7A3 or SLC43A2 or SLC3A2

1343. HMR_5317
   Na+ [extracellular] + tryptophan [extracellular] → Na+ [cytosol] + tryptophan [cytosol]
   Genes: ENSG00000087916 or SLC6A19

1344. HMR_5524
   tryptophan [cytosol] + tyrosine [extracellular] ⇌ tryptophan [extracellular] + tyrosine [cytosol]
   Genes: SLC7A5

1345. HMR_5668
   Na+ [extracellular] + tryptophan [extracellular] + tyrosine [cytosol] → Na+ [cytosol] + tryptophan [cytosol] + tyrosine [extracellular]
   Genes: SLC7A6 or SLC7A5

1346. HMR_5697
   Na+ [extracellular] + tryptophan [cytosol] + tyrosine [extracellular] → Na+ [cytosol] + tryptophan [extracellular] + tyrosine [cytosol]
   Genes: SLC7A6

1347. HMR_5673
   Na+ [extracellular] + tryptophan [extracellular] + valine [cytosol] → Na+ [cytosol] + tryptophan [cytosol] + valine [extracellular]
   Genes: SLC7A6 or SLC7A5

1348. HMR_5772
   Na+ [extracellular] + tryptophan [cytosol] + valine [extracellular] → Na+ [cytosol] + tryptophan [extracellular] + valine [cytosol]
   Genes: SLC7A6

1349. Amino Acid-Polyamine-Organocation (Apc) Tcdb:2.A.3.8.1
   tryptophan [extracellular] + tyrosine [cytosol] ⇌ tryptophan [cytosol] + tyrosine [extracellular]
   Genes: SLC7A5
   Evidence: PMID 14770309, 14770310

1350. Amino Acid-Polyamine-Organocation (Apc) Tcdb:2.A.3.8.1
   tryptophan [extracellular] + valine [cytosol] ⇌ tryptophan [cytosol] + valine [extracellular]
   Genes: SLC7A5
   Evidence: PMID 14770309, 14770310

1351. Transport of 3-Hydroxy-L-Kynurenine
   tryptophan [cytosol] + 3-hydroxy-L-kynurenine [extracellular] ⇌ 3-hydroxy-L-kynurenine [cytosol] + tryptophan [extracellular]
   Genes: SLC7A5

1352. Transport of L-Tryptophan by Atb0 Transporter
   chloride [extracellular] + 2 Na+ [extracellular] + tryptophan [extracellular] → chloride [cytosol] + 2 Na+ [cytosol] + tryptophan [cytosol]
   Genes: SLC6A14
   Evidence: PMID 18195088

1353. L-Tryptophan Transport
   tryptophan [extracellular] ⇌ tryptophan [cytosol]
   Genes: SLC16A10 or SLC36A4
   Evidence: PMID 11827462

1354. Tyrptophan Transport by B0At3
   chloride [extracellular] + Na+ [extracellular] + tryptophan [extracellular] → chloride [cytosol] + Na+ [cytosol] + tryptophan [cytosol]
   Genes: TMEM27 and SLC6A18

1355. HMR_5546
   tyrosine [cytosol] + valine [extracellular] ⇌ tyrosine [extracellular] + valine [cytosol]
   Genes: SLC7A5

1356. HMR_5074
   tyrosine [cytosol] ⇌ tyrosine [extracellular]
   Genes: SLC7A2 or SLC7A8 or SLC7A5 or SLC16A10 or SLC36A1 or SLC7A1 or SLC43A1 or SLC7A7 or SLC7A3 or SLC43A2 or SLC3A2

1357. HMR_5318
   Na+ [extracellular] + tyrosine [extracellular] → Na+ [cytosol] + tyrosine [cytosol]
   Genes: ENSG00000087916 or SLC6A19

1358. HMR_5774
   Na+ [extracellular] + tyrosine [cytosol] + valine [extracellular] → Na+ [cytosol] + tyrosine [extracellular] + valine [cytosol]
   Genes: SLC7A6

1359. HMR_5703
   Na+ [extracellular] + tyrosine [extracellular] + valine [cytosol] → Na+ [cytosol] + tyrosine [cytosol] + valine [extracellular]
   Genes: SLC7A6

1360. L-Tyrosine Transport
   tyrosine [extracellular] ⇌ tyrosine [cytosol]
   Genes: SLC16A10
   Evidence: PMID 11827462

1361. Amino Acid-Polyamine-Organocation (Apc) Tcdb:2.A.3.8.1
   tyrosine [extracellular] + valine [cytosol] ⇌ tyrosine [cytosol] + valine [extracellular]
   Genes: SLC7A5
   Evidence: PMID 14770309, 14770310

1362. HMR_9598
   chloride [extracellular] + 2 Na+ [extracellular] + valine [extracellular] → chloride [cytosol] + 2 Na+ [cytosol] + valine [cytosol]
   Genes: ENSG00000087916 or SLC6A9

1363. L-Valine Transport via Diffusion (Extracellular to Cytosol)
   valine [extracellular] ⇌ valine [cytosol]
   Genes: SLC43A1 or SLC43A2 or SLC43A2
   Evidence: PMID 12930836, 14624363, 15659399

1364. Valine Transport by B0At3
   chloride [extracellular] + Na+ [extracellular] + valine [extracellular] → chloride [cytosol] + Na+ [cytosol] + valine [cytosol]
   Genes: TMEM27 and SLC6A18

1365. Transport of L-Tyrosine by Atb0 Transporter
   chloride [extracellular] + 2 Na+ [extracellular] + tyrosine [extracellular] → chloride [cytosol] + 2 Na+ [cytosol] + tyrosine [cytosol]
   Genes: SLC6A14
   Evidence: PMID 18195088

1366. Tyrosine Transport by B0At3
   chloride [extracellular] + Na+ [extracellular] + tyrosine [extracellular] → chloride [cytosol] + Na+ [cytosol] + tyrosine [cytosol]
   Genes: TMEM27 and SLC6A18

1367. Transport of L-Threonine by Atb0 Transporter
   chloride [extracellular] + 2 Na+ [extracellular] + threonine [extracellular] → chloride [cytosol] + 2 Na+ [cytosol] + threonine [cytosol]
   Genes: SLC6A14
   Evidence: PMID 18195088

1368. HMR_6375
   Na+ [extracellular] + serine [extracellular] → Na+ [cytosol] + serine [cytosol]
   Genes: SLC6A15 or ENSG00000087916 or SLC38A1 or SLC38A2 or SLC38A4 or SLC6A19

1369. HMR_6381
   H+ [cytosol] + Na+ [extracellular] + serine [extracellular] → H+ [extracellular] + Na+ [cytosol] + serine [cytosol]
   Genes: SLC38A5 or ENSG00000087916 or SLC38A1 or SLC38A2 or SLC38A4

1370. HMR_8735
   H+ [cytosol] + 2 Na+ [extracellular] + serine [extracellular] → H+ [extracellular] + 2 Na+ [cytosol] + serine [cytosol]
   Genes: SLC38A5

1371. HMR_9600
   chloride [extracellular] + 2 Na+ [extracellular] + serine [extracellular] → chloride [cytosol] + 2 Na+ [cytosol] + serine [cytosol]
   Genes: ENSG00000087916 or SLC6A9

1372. Serine Transport by B0At3
   chloride [extracellular] + Na+ [extracellular] + serine [extracellular] → chloride [cytosol] + Na+ [cytosol] + serine [cytosol]
   Genes: TMEM27 and SLC6A18

1373. Methionine Transport by B0At3
   chloride [extracellular] + methionine [extracellular] + Na+ [extracellular] → chloride [cytosol] + methionine [cytosol] + Na+ [cytosol]
   Genes: TMEM27 and SLC6A18

1374. HMR_9596
   chloride [extracellular] + lysine [extracellular] + 2 Na+ [extracellular] → chloride [cytosol] + lysine [cytosol] + 2 Na+ [cytosol]
   Genes: ENSG00000087916 or SLC6A9

1375. Iso-Leucine Transport by B0At3
   chloride [extracellular] + isoleucine [extracellular] + Na+ [extracellular] → chloride [cytosol] + isoleucine [cytosol] + Na+ [cytosol]
   Genes: TMEM27 and SLC6A18

1376. HMR_6383
   H+ [cytosol] + homoserine [extracellular] + Na+ [extracellular] → H+ [extracellular] + homoserine [cytosol] + Na+ [cytosol]
   Genes: SLC7A2 or SLC7A1 or SLC7A3

1377. HMR_9599
   chloride [extracellular] + cysteine [extracellular] + 2 Na+ [extracellular] → chloride [cytosol] + cysteine [cytosol] + 2 Na+ [cytosol]
   Genes: ENSG00000087916 or SLC6A9

1378. Cysteine Transport by B0At3
   chloride [extracellular] + cysteine [extracellular] + Na+ [extracellular] → chloride [cytosol] + cysteine [cytosol] + Na+ [cytosol]
   Genes: TMEM27 and SLC6A18

1379. HMR_6380
   glutamine [extracellular] + H+ [cytosol] + Na+ [extracellular] → glutamine [cytosol] + H+ [extracellular] + Na+ [cytosol]
   Genes: SLC38A5 or ENSG00000087916 or SLC38A1 or SLC38A2 or SLC38A4

1380. Transport of L-Glutamine by Atb0 Transporter
   chloride [extracellular] + glutamine [extracellular] + 2 Na+ [extracellular] → chloride [cytosol] + glutamine [cytosol] + 2 Na+ [cytosol]
   Genes: SLC6A14
   Evidence: PMID 18195088

1381. Glutamine Transport by B0At3
   chloride [extracellular] + glutamine [extracellular] + Na+ [extracellular] → chloride [cytosol] + glutamine [cytosol] + Na+ [cytosol]
   Genes: TMEM27 and SLC6A18

1382. HMR_4982
   sarcosine [cytosol] ⇌ sarcosine [extracellular]

1383. Transport of Sarcosine, EC 3.1.6.14
   sarcosine [extracellular] → sarcosine [cytosol]
   Evidence: PMID 5096515

1384. Transport of L-Asparagine by Atb0 Transporter
   asparagine [extracellular] + chloride [extracellular] + 2 Na+ [extracellular] → asparagine [cytosol] + chloride [cytosol] + 2 Na+ [cytosol]
   Genes: SLC6A14
   Evidence: PMID 18195088

1385. Asparagine Transport by B0At3
   asparagine [extracellular] + chloride [extracellular] + Na+ [extracellular] → asparagine [cytosol] + chloride [cytosol] + Na+ [cytosol]
   Genes: TMEM27 and SLC6A18

1386. Diffusion of Putriscine into the Endothelial Cells
   putrescine [extracellular] ⇌ putrescine [cytosol]
   Evidence: PMID 9505881, 11564949

1387. Transport of Hydroxy-Proline
   alanine [extracellular] + Na+ [extracellular] + trans-4-hydroxy-L-proline [cytosol] → alanine [cytosol] + Na+ [cytosol] + trans-4-hydroxy-L-proline [extracellular]
   Genes: SLC1A4
   Evidence: PMID 14502423, 17475673

1388. Transport of L-Oh-Proline by the Apical Imino Amino Acid Transporters in Kidney And Intestine
   chloride [extracellular] + 2 Na+ [extracellular] + trans-4-hydroxy-L-proline [extracellular] → chloride [cytosol] + 2 Na+ [cytosol] + trans-4-hydroxy-L-proline [cytosol]
   Genes: TMEM27 and SLC6A20
   Evidence: PMID 19657969, 15632147, 18195088, 18400692, 19184091

1389. Transport of Trans-4-Hydroxy-L-Proline
   trans-4-hydroxy-L-proline [extracellular] ⇌ trans-4-hydroxy-L-proline [mitochondria]

1390. Alanine Transport by B0At3
   alanine [extracellular] + chloride [extracellular] + Na+ [extracellular] → alanine [cytosol] + chloride [cytosol] + Na+ [cytosol]
   Genes: TMEM27 and SLC6A18

1391. HMR_9601
   beta-alanine [extracellular] + chloride [extracellular] + 2 Na+ [extracellular] → beta-alanine [cytosol] + chloride [cytosol] + 2 Na+ [cytosol]
   Genes: ENSG00000087916 or SLC6A6 or SLC6A9

1392. HMR_7736
   ATP [cytosol] + 3 beta-alanine [cytosol] + H2O [cytosol] → ADP [cytosol] + 3 beta-alanine [extracellular] + Pi [cytosol]
   Genes: SLC32A1

1393. HMR_4952
   beta-alanine [extracellular] → beta-alanine [cytosol]

1394. B-Alanine Secretion via Secretory Vesicle (ATP Driven), EC 2.3.1.65
   ATP [cytosol] + beta-alanine [cytosol] + H2O [cytosol] → ADP [cytosol] + beta-alanine [extracellular] + H+ [cytosol] + Pi [cytosol]
   Genes: SLC32A1
   Evidence: PMID 12750892, 15383652

1395. HMR 9602
   beta-alanine [extracellular] + 2 chloride [extracellular] + 3 Na+ [extracellular] → beta-alanine [cytosol] + 2 chloride [cytosol] + 3 Na+ [cytosol]
   Genes: SLC6A12

1396. Amino Acid Transporter Atb0+ Facilitated Diffusion
   beta-alanine [cytosol] ⇌ beta-alanine [extracellular]
   Evidence: PMID 10721894, 11787643, 12269802, 12504794, 16955229, 17401668, 18599538, 3132542, 487087, 551321, 6418146, 7731061, 8010975, 8382624, 8654117, 8899554, 911815, 917262

1397. Transport of Beta Alanine by Pat1 in Renal And Intestinal Cells
   beta-alanine [extracellular] + H+ [extracellular] → beta-alanine [cytosol] + H+ [cytosol]
   Genes: SLC36A1
   Evidence: PMID 17123464, 18400692, 15345686, 18195088

1398. HMR 9603
   betaine [extracellular] + 2 chloride [extracellular] + 3 Na+ [extracellular] → betaine [cytosol] + 2 chloride [cytosol] + 3 Na+ [cytosol]
   Genes: SLC6A12

1399. HMR 9613
   4-aminobutyrate [extracellular] + chloride [extracellular] + 2 Na+ [extracellular] → 4-aminobutyrate [cytosol] + chloride [cytosol] + 2 Na+ [cytosol]
   Genes: SLC6A13 or SLC6A11 or SLC6A1

1400. HMR 9620
   chloride [extracellular] + choline [extracellular] + Na+ [extracellular] → chloride [cytosol] + choline [cytosol] + Na+ [cytosol]
   Genes: SLC5A7

1401. HMR_4954
   choline [cytosol] ⇌ choline [extracellular]
   Genes: SLC44A1 or SLC22A2 or SLC44A2 or SLC44A5 or SLC44A3 or SLC22A1 or SLC22A5 or SLC44A4 or ENSG00000206269 or SLC44A4 or SLC44A4

1402. HMR_7734
   choline [extracellular] + Na+ [extracellular] → choline [cytosol] + Na+ [cytosol]
   Genes: SLC5A7

1403. Choline Uniport
   choline [extracellular] ⇌ choline [cytosol]
   Genes: SLC22A2 or SLC22A5
   Evidence: PMID 12883891

1404. Chloride Transport via Hydroxide Antiport (2:1), EC 2.7.3.2
   2 chloride [extracellular] + H2O [cytosol] → 2 chloride [cytosol] + H2O [extracellular]
   Genes: SLC26A6
   Evidence: PMID 12759755

1405. Neurotransmitter:Sodium Symporter (Nss) Tcdb:2.A.22.3.3, EC 2.3.1.86
   chloride [extracellular] + Na+ [extracellular] + taurine [extracellular] → chloride [cytosol] + Na+ [cytosol] + taurine [cytosol]
   Genes: SLC6A6
   Evidence: PMID 12719981

1406. Secretion of Taurine
   taurine [cytosol] → taurine [extracellular]
   Evidence: PMID 14992263

1407. HMR_5451
   2 Na+ [extracellular] + taurine [extracellular] → 2 Na+ [cytosol] + taurine [cytosol]
   Genes: SLC6A6

1408. Transport of Taurine by Pat1
   H+ [extracellular] + taurine [extracellular] → H+ [cytosol] + taurine [cytosol]
   Genes: SLC36A1
   Evidence: PMID 19074966, 18195088, 18400692, 15345686, 17123464

1409. Transport of Guanidinoacetic Acid
   chloride [extracellular] + 2 Na+ [extracellular] + guanidinoacetate [extracellular] → chloride [cytosol] + guanidinoacetate [cytosol] + 2 Na+ [cytosol]

1410. Transport of Guanidinoacetic Acid
   guanidinoacetate [extracellular] ⇌ guanidinoacetate [cytosol]

1411. Carnitine Transport by Atb0
   chloride [extracellular] + L-carnitine [extracellular] + 2 Na+ [extracellular] → chloride [cytosol] + L-carnitine [cytosol] + 2 Na+ [cytosol]
   Genes: SLC6A14

1412. HMR_8676
   L-carnitine [cytosol] ⇌ L-carnitine [extracellular]
   Genes: SLC22A4 or SLC22A5

1413. HMR_8677
   L-carnitine [extracellular] + Na+ [extracellular] → L-carnitine [cytosol] + Na+ [cytosol]
   Genes: SLC22A16 or SLC22A15 or SLC22A5

1414. L-Carnitine Reversible Transport
   L-carnitine [extracellular] ⇌ L-carnitine [cytosol]
   Genes: SLC22A5
   Evidence: PMID 12827517, 12883891, 9933568

1415. L-Carnitine Outward Transport (H+ Antiport)
   H+ [extracellular] + L-carnitine [cytosol] → H+ [cytosol] + L-carnitine [extracellular]
   Genes: SLC22A4
   Evidence: PMID 12883891

1416. Carnitine Transport by Ct2
   L-carnitine [cytosol] + Na+ [cytosol] ⇌ L-carnitine [extracellular] + Na+ [extracellular]
   Genes: SLC22A16

1417. Transport of Hexadecenoate (N-C16:1) via Carnitine Antiport, EC 2.7.8.27
   L-carnitine [extracellular] + palmitolate [cytosol] ⇌ L-carnitine [cytosol] + palmitolate [extracellular]
   Evidence: PMID 22041191

1418. HMR_0225
   palmitolate [extracellular] → palmitolate [cytosol]
   Genes: SLC27A6 or FABP3 or SLC27A1 or CD36 or SLC27A3 or FABP2 or FABP1 or FABP7 or FABP5 or SLC27A4 or FABP6 or FABP4 or FABP12 or FABP9

1419. HMR_0231
   ATP [cytosol] + H2O [cytosol] + palmitolate [cytosol] → ADP [cytosol] + palmitolate [extracellular] + Pi [cytosol]
   Genes: ABCA1

1420. ATP-Binding Cassette (ABC) Tcdb:3.A.1.211.1
   ATP [cytosol] + H2O [cytosol] + palmitolate [cytosol] → ADP [cytosol] + H+ [cytosol] + palmitolate [extracellular] + Pi [cytosol]
   Genes: ABCA1
   Evidence: PMID 16858612

1421. HMR_6248
   estrone 3-sulfate [extracellular] → estrone 3-sulfate [cytosol]
   Genes: SLCO2B1

1422. HMR_7946
   estrone 3-sulfate [extracellular] + 2 Na+ [extracellular] → estrone 3-sulfate [cytosol] + 2 Na+ [cytosol]
   Genes: SLC10A1 or SLC10A2

1423. Estrone-Sulphate Transport by ABCa8
   ATP [cytosol] + estrone 3-sulfate [extracellular] + H2O [cytosol] → ADP [cytosol] + estrone 3-sulfate [cytosol] + H+ [cytosol] + Pi [cytosol]
   Genes: ABCA8

1424. HMR_5442
   ATP [cytosol] + GSH [cytosol] + H2O [cytosol] → ADP [cytosol] + GSH [extracellular] + Pi [cytosol]
   Genes: ABCC5

1425. Utilized Transport, EC 1.8.1.9
   GSH [cytosol] → GSH [extracellular]
   Evidence: PMID 15845416

1426. ATP-Binding Cassette (ABC) Tcdb:3.A.1.208.15, EC 2.3.1.86
   ATP [cytosol] + GSH [cytosol] + H2O [cytosol] → ADP [cytosol] + GSH [extracellular] + H+ [cytosol] + Pi [cytosol]
   Genes: ABCC5
   Evidence: PMID 16858612

1427. Bile Acid Intracellular Transport, EC 6.2.1.5
   taurocholate [extracellular] ⇌ taurocholate [cytosol]

1428. ABC Bile Acid Transporter
   ATP [cytosol] + H2O [cytosol] + taurocholate [cytosol] → ADP [cytosol] + H+ [cytosol] + Pi [cytosol] + taurocholate [extracellular]
   Genes: ABCB11 or ABCC3 or ABCC11 or ABCB11
   Evidence: PMID 9738950, 9806540, 9813153

1429. Bile Acid Transport by ABCa8
   ATP [cytosol] + H2O [cytosol] + taurocholate [extracellular] → ADP [cytosol] + H+ [cytosol] + Pi [cytosol] + taurocholate [cytosol]
   Genes: ABCA8

1430. HMR_1861
   2 ATP [peroxisome] + 2 H2O [peroxisome] + taurochenodeoxycholate [peroxisome] → 2 ADP [peroxisome] + 2 Pi [peroxisome] + taurochenodeoxycholate [extracellular]

1431. Bile Acid Intracellular Transport, EC 4.2.1.17
   taurochenodeoxycholate [extracellular] ⇌ taurochenodeoxycholate [cytosol]

1432. HMR_1860
   2 ATP [cytosol] + 2 H2O [cytosol] + taurochenodeoxycholate [cytosol] → 2 ADP [cytosol] + 2 Pi [cytosol] + taurochenodeoxycholate [extracellular]

1433. ATP-Binding Cassette (ABC) Tcdb:3.A.1.201.2
   ATP [cytosol] + H2O [cytosol] + taurochenodeoxycholate [cytosol] → ADP [cytosol] + H+ [cytosol] + Pi [cytosol] + taurochenodeoxycholate [extracellular]
   Genes: ABCB11 or ABCB11
   Evidence: PMID 15297262, 17416343

1434. HMR_1895
   ATP [endoplasmic reticulum] + bilirubin-bisglucuronoside [endoplasmic reticulum] + H2O [endoplasmic reticulum] → ADP [endoplasmic reticulum] + bilirubin-bisglucuronoside [extracellular] + Pi [endoplasmic reticulum]
   Genes: ABCC2 or ABCC1

1435. HMR 1897
   ATP [endoplasmic reticulum] + bilirubin-monoglucuronoside [endoplasmic reticulum] + H2O [endoplasmic reticulum] → ADP [endoplasmic reticulum] + bilirubin-monoglucuronoside [extracellular] + Pi [endoplasmic reticulum]
   Genes: ABCC2 or ABCC1

1436. HMR_9585
   H+ [cytosol] + quinidine [extracellular] → H+ [extracellular] + quinidine [cytosol]
   Genes: SLC22A18

1437. HMR_9586
   Mg2+ [extracellular] → Mg2+ [cytosol]
   Genes: SLC41A1 or SLC41A2

1438. HMR_9587
   Cu2+ [extracellular] → Cu2+ [cytosol]
   Genes: SLC31A1

1439. HMR_0004
   1-acylglycerol-chylomicron pool [extracellular] → 1-acylglycerol-chylomicron pool [cytosol]

1440. HMR_0006, EC 3.1.1.34, 3.1.1.23
   VLDL → 10385 TAG-VLDL pool + VLDL remnant  (extracellular)
   Genes: MGLL or ABHD12 or SDC1 or HSPG2 or ABHD6 or LPL or ENSG00000182851

1441. HMR_0007, EC 3.1.1.34
   H2O + TAG-VLDL pool → 1,2-diacylglycerol-VLDL pool + fatty acid-VLDL pool  (extracellular)
   Genes: LPL

1442. Lipoprotein Lipase, EC 3.1.1.34
   1,2-diacylglycerol-VLDL pool + H2O → 1-acylglycerol-VLDL pool + fatty acid-VLDL pool  (extracellular)
   Genes: LPL

1443. HMR_0009
   1-acylglycerol-VLDL pool [extracellular] → 1-acylglycerol-VLDL pool [cytosol]

1444. Triacylglycerol Transport, EC 3.1.6.2
   TAG-VLDL pool [extracellular] ⇌ TAG-VLDL pool [cytosol]

1445. Export of Triglyceride
   TAG-VLDL pool [cytosol] → TAG-VLDL pool [extracellular]

1446. HMR_5241
   VLDL remnant [extracellular] → VLDL remnant [lysosome]
   Genes: LDLR

1447. HMR 0015
   NEFA blood pool in → 0.0048 (10Z)-heptadecenoic acid + 0.0016 (11Z,14Z)-eicosadienoic acid + 0.0016 (11Z,14Z,17Z)-eicosatrienoic acid + 0.0001 (13Z)-eicosenoic acid + 0.0001 (13Z)-octadecenoic acid + 0.0001 (13Z,16Z)-docosadienoic acid + 0.0001 (4Z,7Z,10Z,13Z,16Z)-DPA + 0.0001 (6Z,9Z)-octadecadienoic acid + 0.0001 (6Z,9Z,12Z,15Z,18Z)-TPA + 0.0001 (6Z,9Z,12Z,15Z,18Z,21Z)-THA + 0.0001 (7Z)-octadecenoic acid + 0.0001 (7Z)-tetradecenoic acid + 0.0001 (9E)-tetradecenoic acid + 0.0001 (9Z,12Z,15Z,18Z)-TTA + 0.0001 (9Z,12Z,15Z,18Z,21Z)-TPA + 0.0001 10,13,16,19-docosatetraenoic acid + 0.0001 10,13,16-docosatriynoic acid + 0.0001 12,15,18,21-tetracosatetraenoic acid + 0.0001 13,16,19-docosatrienoic acid + 0.0001 7-palmitoleic acid + 0.0001 8,11-eicosadienoic acid + 0.0001 9-eicosenoic acid + 0.0001 9-heptadecylenic acid + 0.0017 adrenic acid + 0.0137 arachidonate + 0.0007 behenic acid + 0.0005 cerotic acid + 0.0001 cis-cetoleic acid + 0.0002 cis-erucic acid + 0.0001 cis-gondoic acid + 0.0001 cis-vaccenic acid + 0.0046 DHA + 0.0025 dihomo-gamma-linolenate + 0.0019 DPA + 0.0011 eicosanoate + 0.0001 elaidate + 0.002 EPA + 0.0048 gamma-linolenate + 0.0001 henicosanoic acid + 0.0034 lauric acid + 0.0012 lignocerate + 0.071 linoleate + 0.0005 linolenate + 0.0056 margaric acid + 0.0005 mead acid + 0.0283 myristic acid + 0.0003 nervonic acid + 0.0001 nonadecylic acid + 0.3746 oleate + 0.0001 omega-3-arachidonic acid + 0.2949 palmitate + 0.0686 palmitolate + 0.003 pentadecylic acid + 0.0001 physeteric acid + 0.1031 stearate + 0.0001 stearidonic acid + 0.0002 tricosanoic acid + 0.0001 tridecylic acid + 0.0001 ximenic acid  (extracellular)

1448. HMR 0240
   (10Z)-heptadecenoic acid [extracellular] → (10Z)-heptadecenoic acid [cytosol]
   Genes: SLC27A6 or FABP3 or SLC27A1 or CD36 or SLC27A3 or FABP2 or FABP1 or FABP7 or FABP5 or SLC27A4 or FABP6 or FABP4 or FABP12 or FABP9

1449. HMR 0243
   (10Z)-heptadecenoic acid [cytosol] + ATP [cytosol] + H2O [cytosol] → (10Z)-heptadecenoic acid [extracellular] + ADP [cytosol] + Pi [cytosol]
   Genes: ABCA1

1450. HMR 0428
   (11Z,14Z)-eicosadienoic acid [extracellular] → (11Z,14Z)-eicosadienoic acid [cytosol]
   Genes: SLC27A6 or FABP3 or SLC27A1 or CD36 or SLC27A3 or FABP2 or FABP1 or FABP7 or FABP5 or SLC27A4 or FABP6 or FABP4 or FABP12 or FABP9

1451. HMR 0431
   (11Z,14Z)-eicosadienoic acid [cytosol] + ATP [cytosol] + H2O [cytosol] → (11Z,14Z)-eicosadienoic acid [extracellular] + ADP [cytosol] + Pi [cytosol]
   Genes: ABCA1

1452. HMR 0380
   (11Z,14Z,17Z)-eicosatrienoic acid [extracellular] → (11Z,14Z,17Z)-eicosatrienoic acid [cytosol]
   Genes: SLC27A6 or FABP3 or SLC27A1 or CD36 or SLC27A3 or FABP2 or FABP1 or FABP7 or FABP5 or SLC27A4 or FABP6 or FABP4 or FABP12 or FABP9

1453. HMR 0383
   (11Z,14Z,17Z)-eicosatrienoic acid [cytosol] + ATP [cytosol] + H2O [cytosol] → (11Z,14Z,17Z)-eicosatrienoic acid [extracellular] + ADP [cytosol] + Pi [cytosol]
   Genes: ABCA1

1454. HMR 0288
   (13Z)-eicosenoic acid [extracellular] → (13Z)-eicosenoic acid [cytosol]
   Genes: SLC27A6 or FABP3 or SLC27A1 or CD36 or SLC27A3 or FABP2 or FABP1 or FABP7 or FABP5 or SLC27A4 or FABP6 or FABP4 or FABP12 or FABP9

1455. HMR 0291
   (13Z)-eicosenoic acid [cytosol] + ATP [cytosol] + H2O [cytosol] → (13Z)-eicosenoic acid [extracellular] + ADP [cytosol] + Pi [cytosol]
   Genes: ABCA1

1456. HMR 0254
   (13Z)-octadecenoic acid [extracellular] → (13Z)-octadecenoic acid [cytosol]
   Genes: SLC27A6 or FABP3 or SLC27A1 or CD36 or SLC27A3 or FABP2 or FABP1 or FABP7 or FABP5 or SLC27A4 or FABP6 or FABP4 or FABP12 or FABP9

1457. HMR 0257
   (13Z)-octadecenoic acid [cytosol] + ATP [cytosol] + H2O [cytosol] → (13Z)-octadecenoic acid [extracellular] + ADP [cytosol] + Pi [cytosol]
   Genes: ABCA1

1458. HMR 0432
   (13Z,16Z)-docosadienoic acid [extracellular] → (13Z,16Z)-docosadienoic acid [cytosol]
   Genes: SLC27A6 or FABP3 or SLC27A1 or CD36 or SLC27A3 or FABP2 or FABP1 or FABP7 or FABP5 or SLC27A4 or FABP6 or FABP4 or FABP12 or FABP9

1459. HMR 0435
   (13Z,16Z)-docosadienoic acid [cytosol] + ATP [cytosol] + H2O [cytosol] → (13Z,16Z)-docosadienoic acid [extracellular] + ADP [cytosol] + Pi [cytosol]
   Genes: ABCA1

1460. HMR_0424
   (4Z,7Z,10Z,13Z,16Z)-DPA [extracellular] → (4Z,7Z,10Z,13Z,16Z)-DPA [cytosol]
   Genes: SLC27A6 or FABP3 or SLC27A1 or CD36 or SLC27A3 or FABP2 or FABP1 or FABP7 or FABP5 or SLC27A4 or FABP6 or FABP4 or FABP12 or FABP9

1461. HMR 0427
   (4Z,7Z,10Z,13Z,16Z)-DPA [cytosol] + ATP [cytosol] + H2O [cytosol] → (4Z,7Z,10Z,13Z,16Z)-DPA [extracellular] + ADP [cytosol] + Pi [cytosol]
   Genes: ABCA1

1462. HMR_0274
   (6Z,9Z)-octadecadienoic acid [extracellular] → (6Z,9Z)-octadecadienoic acid [cytosol]
   Genes: SLC27A6 or FABP3 or SLC27A1 or CD36 or SLC27A3 or FABP2 or FABP1 or FABP7 or FABP5 or SLC27A4 or FABP6 or FABP4 or FABP12 or FABP9

1463. HMR 0277
   (6Z,9Z)-octadecadienoic acid [cytosol] + ATP [cytosol] + H2O [cytosol] → (6Z,9Z)-octadecadienoic acid [extracellular] + ADP [cytosol] + Pi [cytosol]
   Genes: ABCA1

1464. HMR_0420
   (6Z,9Z,12Z,15Z,18Z)-TPA [extracellular] → (6Z,9Z,12Z,15Z,18Z)-TPA [cytosol]
   Genes: SLC27A6 or FABP3 or SLC27A1 or CD36 or SLC27A3 or FABP2 or FABP1 or FABP7 or FABP5 or SLC27A4 or FABP6 or FABP4 or FABP12 or FABP9

1465. HMR 0423
   (6Z,9Z,12Z,15Z,18Z)-TPA [cytosol] + ATP [cytosol] + H2O [cytosol] → (6Z,9Z,12Z,15Z,18Z)-TPA [extracellular] + ADP [cytosol] + Pi [cytosol]
   Genes: ABCA1

1466. HMR_0372
   (6Z,9Z,12Z,15Z,18Z,21Z)-THA [extracellular] → (6Z,9Z,12Z,15Z,18Z,21Z)-THA [cytosol]
   Genes: SLC27A6 or FABP3 or SLC27A1 or CD36 or SLC27A3 or FABP2 or FABP1 or FABP7 or FABP5 or SLC27A4 or FABP6 or FABP4 or FABP12 or FABP9

1467. HMR 0375
   (6Z,9Z,12Z,15Z,18Z,21Z)-THA [cytosol] + ATP [cytosol] + H2O [cytosol] → (6Z,9Z,12Z,15Z,18Z,21Z)-THA [extracellular] + ADP [cytosol] + Pi [cytosol]
   Genes: ABCA1

1468. HMR 0270
   (7Z)-octadecenoic acid [extracellular] → (7Z)-octadecenoic acid [cytosol]
   Genes: SLC27A6 or FABP3 or SLC27A1 or CD36 or SLC27A3 or FABP2 or FABP1 or FABP7 or FABP5 or SLC27A4 or FABP6 or FABP4 or FABP12 or FABP9

1469. HMR 0273
   (7Z)-octadecenoic acid [cytosol] + ATP [cytosol] + H2O [cytosol] → (7Z)-octadecenoic acid [extracellular] + ADP [cytosol] + Pi [cytosol]
   Genes: ABCA1

1470. HMR 0203
   (7Z)-tetradecenoic acid [extracellular] → (7Z)-tetradecenoic acid [cytosol]
   Genes: SLC27A6 or FABP3 or SLC27A1 or CD36 or SLC27A3 or FABP2 or FABP1 or FABP7 or FABP5 or SLC27A4 or FABP6 or FABP4 or FABP12 or FABP9

1471. HMR 0207
   (7Z)-tetradecenoic acid [cytosol] + ATP [cytosol] + H2O [cytosol] → (7Z)-tetradecenoic acid [extracellular] + ADP [cytosol] + Pi [cytosol]
   Genes: ABCA1

1472. HMR_0199
   (9E)-tetradecenoic acid [extracellular] → (9E)-tetradecenoic acid [cytosol]
   Genes: SLC27A6 or FABP3 or SLC27A1 or CD36 or SLC27A3 or FABP2 or FABP1 or FABP7 or FABP5 or SLC27A4 or FABP6 or FABP4 or FABP12 or FABP9

1473. HMR_0202
   (9E)-tetradecenoic acid [cytosol] + ATP [cytosol] + H2O [cytosol] → (9E)-tetradecenoic acid [extracellular] + ADP [cytosol] + Pi [cytosol]
   Genes: ABCA1

1474. Transport of Tetradecenoate (N-C14:1), Diffusion
   (9E)-tetradecenoic acid [cytosol] ⇌ (9E)-tetradecenoic acid [extracellular]

1475. Active Transport of Tetradecenoate (N-C14:1)
   (9E)-tetradecenoic acid [cytosol] + ATP [cytosol] + H2O [cytosol] → (9E)-tetradecenoic acid [extracellular] + ADP [cytosol] + H+ [cytosol] + Pi [cytosol]
   Evidence: PMID 24653705, 9831619, 5555776, 23104810

1476. HMR_0416
   (9Z,12Z,15Z,18Z)-TTA [extracellular] → (9Z,12Z,15Z,18Z)-TTA [cytosol]
   Genes: SLC27A6 or FABP3 or SLC27A1 or CD36 or SLC27A3 or FABP2 or FABP1 or FABP7 or FABP5 or SLC27A4 or FABP6 or FABP4 or FABP12 or FABP9

1477. HMR 0419
   (9Z,12Z,15Z,18Z)-TTA [cytosol] + ATP [cytosol] + H2O [cytosol] → (9Z,12Z,15Z,18Z)-TTA [extracellular] + ADP [cytosol] + Pi [cytosol]
   Genes: ABCA1

1478. HMR_0368
   (9Z,12Z,15Z,18Z,21Z)-TPA [extracellular] → (9Z,12Z,15Z,18Z,21Z)-TPA [cytosol]
   Genes: SLC27A6 or FABP3 or SLC27A1 or CD36 or SLC27A3 or FABP2 or FABP1 or FABP7 or FABP5 or SLC27A4 or FABP6 or FABP4 or FABP12 or FABP9

1479. HMR 0371
   (9Z,12Z,15Z,18Z,21Z)-TPA [cytosol] + ATP [cytosol] + H2O [cytosol] → (9Z,12Z,15Z,18Z,21Z)-TPA [extracellular] + ADP [cytosol] + Pi [cytosol]
   Genes: ABCA1

1480. HMR 0388
   10,13,16,19-docosatetraenoic acid [extracellular] → 10,13,16,19-docosatetraenoic acid [cytosol]
   Genes: SLC27A6 or FABP3 or SLC27A1 or CD36 or SLC27A3 or FABP2 or FABP1 or FABP7 or FABP5 or SLC27A4 or FABP6 or FABP4 or FABP12 or FABP9

1481. HMR 0391
   10,13,16,19-docosatetraenoic acid [cytosol] + ATP [cytosol] + H2O [cytosol] → 10,13,16,19-docosatetraenoic acid [extracellular] + ADP [cytosol] + Pi [cytosol]
   Genes: ABCA1

1482. HMR 0436
   10,13,16-docosatriynoic acid [extracellular] → 10,13,16-docosatriynoic acid [cytosol]
   Genes: SLC27A6 or FABP3 or SLC27A1 or CD36 or SLC27A3 or FABP2 or FABP1 or FABP7 or FABP5 or SLC27A4 or FABP6 or FABP4 or FABP12 or FABP9

1483. HMR 0439
   10,13,16-docosatriynoic acid [cytosol] + ATP [cytosol] + H2O [cytosol] → 10,13,16-docosatriynoic acid [extracellular] + ADP [cytosol] + Pi [cytosol]
   Genes: ABCA1

1484. HMR 0392
   12,15,18,21-tetracosatetraenoic acid [extracellular] → 12,15,18,21-tetracosatetraenoic acid [cytosol]
   Genes: SLC27A6 or FABP3 or SLC27A1 or CD36 or SLC27A3 or FABP2 or FABP1 or FABP7 or FABP5 or SLC27A4 or FABP6 or FABP4 or FABP12 or FABP9

1485. HMR 0395
   12,15,18,21-tetracosatetraenoic acid [cytosol] + ATP [cytosol] + H2O [cytosol] → 12,15,18,21-tetracosatetraenoic acid [extracellular] + ADP [cytosol] + Pi [cytosol]
   Genes: ABCA1

1486. HMR 0384
   13,16,19-docosatrienoic acid [extracellular] → 13,16,19-docosatrienoic acid [cytosol]
   Genes: SLC27A6 or FABP3 or SLC27A1 or CD36 or SLC27A3 or FABP2 or FABP1 or FABP7 or FABP5 or SLC27A4 or FABP6 or FABP4 or FABP12 or FABP9

1487. HMR 0387
   13,16,19-docosatrienoic acid [cytosol] + ATP [cytosol] + H2O [cytosol] → 13,16,19-docosatrienoic acid [extracellular] + ADP [cytosol] + Pi [cytosol]
   Genes: ABCA1

1488. HMR 0232
   7-palmitoleic acid [extracellular] → 7-palmitoleic acid [cytosol]
   Genes: SLC27A6 or FABP3 or SLC27A1 or CD36 or SLC27A3 or FABP2 or FABP1 or FABP7 or FABP5 or SLC27A4 or FABP6 or FABP4 or FABP12 or FABP9

1489. HMR 0235
   7-palmitoleic acid [cytosol] + ATP [cytosol] + H2O [cytosol] → 7-palmitoleic acid [extracellular] + ADP [cytosol] + Pi [cytosol]
   Genes: ABCA1

1490. HMR 0300
   8,11-eicosadienoic acid [extracellular] → 8,11-eicosadienoic acid [cytosol]
   Genes: SLC27A6 or FABP3 or SLC27A1 or CD36 or SLC27A3 or FABP2 or FABP1 or FABP7 or FABP5 or SLC27A4 or FABP6 or FABP4 or FABP12 or FABP9

1491. HMR 0303
   8,11-eicosadienoic acid [cytosol] + ATP [cytosol] + H2O [cytosol] → 8,11-eicosadienoic acid [extracellular] + ADP [cytosol] + Pi [cytosol]
   Genes: ABCA1

1492. HMR 0296
   9-eicosenoic acid [extracellular] → 9-eicosenoic acid [cytosol]
   Genes: SLC27A6 or FABP3 or SLC27A1 or CD36 or SLC27A3 or FABP2 or FABP1 or FABP7 or FABP5 or SLC27A4 or FABP6 or FABP4 or FABP12 or FABP9

1493. HMR 0299
   9-eicosenoic acid [cytosol] + ATP [cytosol] + H2O [cytosol] → 9-eicosenoic acid [extracellular] + ADP [cytosol] + Pi [cytosol]
   Genes: ABCA1

1494. HMR 0244
   9-heptadecylenic acid [extracellular] → 9-heptadecylenic acid [cytosol]
   Genes: SLC27A6 or FABP3 or SLC27A1 or CD36 or SLC27A3 or FABP2 or FABP1 or FABP7 or FABP5 or SLC27A4 or FABP6 or FABP4 or FABP12 or FABP9

1495. HMR 0247
   9-heptadecylenic acid [cytosol] + ATP [cytosol] + H2O [cytosol] → 9-heptadecylenic acid [extracellular] + ADP [cytosol] + Pi [cytosol]
   Genes: ABCA1

1496. HMR_0412
   adrenic acid [extracellular] → adrenic acid [cytosol]
   Genes: SLC27A6 or FABP3 or SLC27A1 or CD36 or SLC27A3 or FABP2 or FABP1 or FABP7 or FABP5 or SLC27A4 or FABP6 or FABP4 or FABP12 or FABP9

1497. HMR 0415
   adrenic acid [cytosol] + ATP [cytosol] + H2O [cytosol] → ADP [cytosol] + adrenic acid [extracellular] + Pi [cytosol]
   Genes: ABCA1

1498. HMR_8944, EC 6.2.1.-
   adrenic acid [extracellular] + Na+ [extracellular] → adrenic acid [cytosol] + Na+ [cytosol]
   Genes: SLC27A6 or SLC27A1 or SLC27A3 or SLC27A4

1499. Fatty Acid Electroneutral Transport, EC 1.3.99.3
   adrenic acid [cytosol] + Na+ [cytosol] ⇌ adrenic acid [extracellular] + Na+ [extracellular]
   Genes: SLC27A5 or SLC27A2
   Evidence: PMID 10479480, 12856180, 15522816

1500. HMR_0312
   behenic acid [extracellular] → behenic acid [cytosol]
   Genes: SLC27A6 or FABP3 or SLC27A1 or CD36 or SLC27A3 or FABP2 or FABP1 or FABP7 or FABP5 or SLC27A4 or FABP6 or FABP4 or FABP12 or FABP9